Glyoxylate and dicarboxylate metabolism in Streptococcus thermophilus JIM 8232
Subsystem of Path2Models BMID000000142727, a genome-scale metabolic model of Streptococcus thermophilus JIM 8232. It holds 8 reactions and 8 genes.
The model assigns no subsystems; reactions are grouped by the KEGG pathway of their KEGG reaction, so a group may be only a fragment of its pathway. Arrows are two-way because the pipeline did not curate directions.

1. isocitrate hydro-lyase (cis-aconitate-forming) (MNXR30609_i), EC 4.2.1.3
   H2O + cis-aconitate(3-) ⇌ isocitrate(3-)  (intracellular)
   Genes: STH8232_1493

2. citrate hydro-lyase (cis-aconitate-forming) (MNXR443_i), EC 4.2.1.3, 4.2.1.4
   H2O + cis-aconitate(3-) ⇌ citrate  (intracellular)
   Genes: STH8232_1493

3. acetyl-CoA:oxaloacetate C-acetyltransferase (thioester-hydrolysing) (MNXR1298_i), EC 2.3.3.1, 2.3.3.3, 4.1.3.7
   H2O + acetyl-CoA(4-) + oxaloacetate ⇌ H(+) + CoA + citrate  (intracellular)
   Genes: STH8232_1492

4. L-Glutamate:ammonia ligase (ADP-forming) (MNXR32767_i), EC 6.3.1.2
   H(+) + L-glutamine zwitterion + ADP + phosphate ⇌ NH4(+) + ATP + L-glutamate  (intracellular)
   Genes: STH8232_2045

5. ATP:(R)-glycerate 3-phosphotransferase (MNXR2756_i), EC 2.7.1.31
   H(+) + 3-phospho-D-glycerate + ADP ⇌ D-glycerate + ATP  (intracellular)
   Genes: STH8232_0826

6. 2-Phosphoglycolate phosphohydrolase (MNXR4193_i), EC 3.1.3.18
   H2O + 2-phosphonatoglycolate(3-) ⇌ glycolate + phosphate  (intracellular)
   Genes: STH8232_0163 or STH8232_1143

7. 5,10-Methylenetetrahydrofolate:glycine hydroxymethyltransferase (MNXR2619_i), EC 2.1.2.1
   (6R)-5,10-methylenetetrahydrofolate + H2O + glycine ⇌ L-serine + (6S)-5,6,7,8-tetrahydrofolate  (intracellular)
   Genes: STH8232_0947 or STH8232_0949

8. L-Serine:glyoxylate aminotransferase (MNXR5465_i), EC 2.6.1.45
   L-serine + glyoxylate ⇌ glycine + 3-hydroxypyruvate  (intracellular)
   Genes: STH8232_0947 or STH8232_0949

Genes: STH8232_1493, STH8232_1492, STH8232_2045, STH8232_0826, STH8232_0947, STH8232_0949, STH8232_0163, STH8232_1143